One subsystem of P2_A1 (Mvgnu/glyclact), a genome-scale metabolic model of an organism or community that the file does not name: 13 reactions and 2 genes.
The model file names no subsystems; reactions are grouped by the subsystem or pathway that their identifiers have in BiGG, VMH, KEGG or MetaCyc, so a group may be only a fragment of its pathway.

- 3 oxo 6Z dodedecenyl CoA + CoA → Acetyl-CoA + 4 cis decenoyl CoA in the cytosol. Acetyl CoA C acyltransferase  4 cis decenoyl CoA, no gene assigned.
- Acetyl-CoA + 8 H+ + 3 Malonyl CoA + 6 NADPH → 3 CO2 + 4 CoA + 2 H2O + 6 NADP+ + Octanoate (n-C8:0) in the cytosol. Fatty acid synthase  n C80   lumped reaction (EC 2.3.1.85), encoded by JBDKMCIM_01723.
- 3 H+ + Malonyl CoA + 2 NADPH + Octanoate (n-C8:0) → CO2 + CoA + Decanoate (n-C10:0) + H2O + 2 NADP+ in the cytosol. Fatty acid synthase  n C100 (EC 2.3.1.85), encoded by JBDKMCIM_01723.
- Decanoate (n-C10:0) + 3 H+ + Malonyl CoA + 2 NADPH → CO2 + CoA + Dodecanoate (n-C12:0) + H2O + 2 NADP+ in the cytosol. Fatty acid synthase  n C120 (EC 2.3.1.85), encoded by JBDKMCIM_01723.
- Dodecanoate (n-C12:0) + 3 H+ + Malonyl CoA + 2 NADPH → CO2 + CoA + H2O + 2 NADP+ + Tetradecanoate (n-C14:0) in the cytosol. Fatty acid synthase  n C140 (EC 2.3.1.85), encoded by JBDKMCIM_01723.
- 3 H+ + Malonyl CoA + 2 NADPH + Tetradecanoate (n-C14:0) → CO2 + CoA + H2O + Hexadecanoate (n-C16:0) + 2 NADP+ in the cytosol. Fatty acid synthase  n C160 (EC 2.3.1.85), encoded by JBDKMCIM_01723.
- 3 H+ + Hexadecanoate (n-C16:0) + Malonyl CoA + 2 NADPH → CO2 + CoA + H2O + 2 NADP+ + Octadecanoate (n-C18:0) in the cytosol. Fatty acid synthase  n C180 (EC 2.3.1.85), encoded by JBDKMCIM_01723.
- ATP + 9 CoA + 8 FAD + 8 H2O + 8 NAD+ + Octadecanoate (n-C18:0) → 9 Acetyl-CoA + AMP + 8 FADH2 + 8 H+ + 8 NADH + Diphosphate in the cytosol. Fatty acid oxidation (octadecanoate), no gene assigned.
- 4 H+ + Hexadecanoate (n-C16:0) + Malonyl CoA + 3 NADPH + O2 → CO2 + CoA + 3 H2O + 3 NADP+ + Octadecenoate (n-C18:1) in the cytosol. Fatty acid synthase  n C181, encoded by JBDKMCIM_01723.
- 4 H+ + Malonyl CoA + 3 NADPH + O2 + Tetradecanoate (n-C14:0) → CO2 + CoA + 3 H2O + Hexadecenoate (n-C16:1) + 3 NADP+ in the cytosol. Fatty acid synthase  n C161, encoded by JBDKMCIM_01723.
- ATP + 8 CoA + 6 FAD + 7 H2O + Hexadecenoate (n-C16:1) + 7 NAD+ → 8 Acetyl-CoA + AMP + 6 FADH2 + 7 H+ + 7 NADH + Diphosphate in the cytosol. FAO11, no gene assigned.
- 4 cis decenoyl CoA + FAD + 2 H+ ⇌ 2 trans 4 cis decadienoyl CoA + FADH2 in the cytosol. Acyl CoA dehydrogenase  4 cis decenoyl CoA, no gene assigned.
- 2 trans 4 cis decadienoyl CoA + H+ + NADPH → Trans-Dec-2-enoyl-CoA + NADP+ in the cytosol. 2 4 dienoyl CoA reductase, encoded by JBDKMCIM_02235.

Genes: JBDKMCIM_02235, JBDKMCIM_01723

Subsystem: Fatty Acid Metabolism